Ubiquinone and other terpenoid-quinone biosynthesis - Helicobacter pylori oki154
KEGG pathway hpye00130
Organism: Helicobacter pylori oki154 (Prokaryotes > Bacteria > Campylobacterota > Helicobacter)
The steps and any description are KEGG's general ones. This genome's genes are matched to them by orthology.
Class: Metabolism > Metabolism of cofactors and vitamins

## Menaquinone biosynthesis, modified futalosine pathway (module M00931, complete in this genome)
Step 1: Chorismate => 3-[(1-Carboxyvinyl)oxy]benzoate. Chorismate <=> 3-[(1-Carboxyvinyl)oxy]benzoate + H2O (R10666, EC 4.2.1.151). Catalysed by chorismate dehydratase: HPOKI154_03960.
Step 2: 3-[(1-Carboxyvinyl)oxy]benzoate => 6-Amino-6-deoxyfutalosine. S-Adenosyl-L-methionine + 3-[(1-Carboxyvinyl)oxy]benzoate + H2O <=> 6-Amino-6-deoxyfutalosine + L-Methionine + HCO3- (R10667, EC 2.5.1.120). Catalysed by aminodeoxyfutalosine synthase: HPOKI154_03345.
Step 3: 6-Amino-6-deoxyfutalosine => Dehypoxanthine futalosine. 6-Amino-6-deoxyfutalosine + H2O <=> Dehypoxanthine futalosine + Adenine (R10668, EC 3.2.2.30). Catalysed by adenosylhomocysteine/aminodeoxyfutalosine nucleosidase: HPOKI154_00525.
Step 4: Dehypoxanthine futalosine => Cyclic dehypoxanthine futalosine. Dehypoxanthine futalosine + S-Adenosyl-L-methionine <=> Cyclic dehypoxanthine futalosine + 5'-Deoxyadenosine + L-Methionine (R08588, EC 1.21.98.1). Catalysed by cyclic dehypoxanthinyl futalosine synthase: HPOKI154_03355.
Step 5: Cyclic dehypoxanthine futalosine => 1,4-Dihydroxy-6-naphthoate. Cyclic dehypoxanthine futalosine <=> 1,4-Dihydroxy-6-naphthoate + Glycerone (R08589, EC 4.1.99.29). Catalysed by 5,8-dihydroxy-2-naphthoate synthase: HPOKI154_00840.

## Further reactions
- 4-Hydroxybenzoate + all-trans-Polyprenyl diphosphate => 4-Hydroxy-3-polyprenylbenzoate. all-trans-Polyprenyl diphosphate + 4-Hydroxybenzoate <=> 4-Hydroxy-3-polyprenylbenzoate + Diphosphate (R05000, EC 2.5.1.39). Catalysed by 4-hydroxybenzoate polyprenyltransferase: HPOKI154_06880.
- 2-Methoxy-6-all-trans-polyprenyl-1,4-benzoquinol => 5-Methoxy-2-methyl-3-(all-trans-polyprenyl)benzene-1,4-diol. S-Adenosyl-L-methionine + 2-Methoxy-6-all-trans-polyprenyl-1,4-benzoquinol <=> S-Adenosyl-L-homocysteine + 5-Methoxy-2-methyl-3-(all-trans-polyprenyl)benzene-1,4-diol (R09737, EC 2.1.1.201). Catalysed by demethylmenaquinone methyltransferase / 2-methoxy-6-polyprenyl-1,4-benzoquinol methylase: HPOKI154_07420.
- Demethylmenaquinol => Menaquinol. Demethylmenaquinol + S-Adenosyl-L-methionine <=> Menaquinol + S-Adenosyl-L-homocysteine (R09736, EC 2.1.1.163). Catalysed by demethylmenaquinone methyltransferase / 2-methoxy-6-polyprenyl-1,4-benzoquinol methylase: HPOKI154_07420.
- 4-Hydroxy-3-polyprenylbenzoate => 2-Polyprenylphenol. 2-Polyprenylphenol + CO2 <=> 4-Hydroxy-3-polyprenylbenzoate (R04985, EC 4.1.1.98). Catalysed by 4-hydroxy-3-polyprenylbenzoate decarboxylase: HPOKI154_05255; flavin prenyltransferase: HPOKI154_07385.
- 6-Amino-6-deoxyfutalosine => Futalosine. 6-Amino-6-deoxyfutalosine + H2O <=> Futalosine + Ammonia (R10695, EC 3.5.4.40). Catalysed by aminodeoxyfutalosine deaminase: HPOKI154_01460.
- 2-Polyprenyl-6-methoxy-1,4-benzoquinone + S-Adenosyl-L-methionine <=> 2-Polyprenyl-3-methyl-6-methoxy-1,4-benzoquinone + S-Adenosyl-L-homocysteine (R08774). Catalysed by demethylmenaquinone methyltransferase / 2-methoxy-6-polyprenyl-1,4-benzoquinol methylase: HPOKI154_07420.

## Modules complete in this genome
- Menaquinone biosynthesis, modified futalosine pathway (M00931)
